# Cardiolipin Biosynthesis CL(22:6(4Z,7Z,10Z,13Z,16Z,19Z)/14:0/20:4(5Z,8Z,11Z,14Z)/18:2(9Z,12Z)) (SMP0673990)

Organism: Rattus norvegicus
Category: Metabolite Pathway / Metabolic

## Summary
Cardiolipin (CL) is an important component of the inner mitochondrial membrane where it constitutes about 20% of the total lipid composition. It is essential for the optimal function of numerous enzymes that are involved in mitochondrial energy metabolism (Wikipedia). Cardiolipin biosynthesis occurs mainly in the mitochondria, but there also exists an alternative synthesis route for CDP-diacylglycerol that takes place in the endoplasmic reticulum. This second route may supplement this pathway. All membrane-localized enzymes are coloured dark green in the image. First, dihydroxyacetone phosphate (or glycerone phosphate) from glycolysis is used by the cytosolic enzyme glycerol-3-phosphate dehydrogenase [NAD(+)] to synthesize sn-glycerol 3-phosphate. Second, the mitochondrial outer membrane enzyme glycerol-3-phosphate acyltransferase esterifies an acyl-group to the sn-1 position of sn-glycerol 3-phosphate to form 1-acyl-sn-glycerol 3-phosphate (lysophosphatidic acid or LPA). Third, the enzyme 1-acyl-sn-glycerol-3-phosphate acyltransferase converts LPA into phosphatidic acid (PA or 1,2-diacyl-sn-glycerol 3-phosphate) by esterifying an acyl-group to the sn-2 position of the glycerol backbone. PA is then transferred to the inner mitochondrial membrane to continue cardiolipin synthesis. Fourth, magnesium-dependent phosphatidate cytidylyltransferase catalyzes the conversion of PA into CDP-diacylglycerol. Fifth, CDP-diacylglycerol--glycerol-3-phosphate 3-phosphatidyltransferase synthesizes phosphatidylglycerophosphate (PGP). Sixth, phosphatidylglycerophosphatase and protein-tyrosine phosphatase dephosphorylates PGP to form phosphatidylglycerol (PG). Last, cardiolipin synthase catalyzes the synthesis of cardiolipin by transferring a phosphatidyl group from a second CDP-diacylglycerol to PG. It requires a divalent metal cation cofactor.

## References
PMID 15057822, PMID 22673903, PMID 15489334, PMID 15632090